ubiquinol-9 biosynthesis (eukaryotic) in Zea mays
Subsystem of Zea_mays_SEED_model (pascalschlaepferprivate/fba_model_tests), a genome-scale metabolic model of Zea mays. It holds 3 reactions and 2 genes.
The model file names no subsystems; reactions are grouped by the subsystem or pathway that their identifiers have in BiGG, VMH, KEGG or MetaCyc, so a group may be only a fragment of its pathway.

1. RXN-9278 (rxn25475_m0), EC 1.14.13.-
   NADPH + O2 + H+ + Nonaprenyl-4-hydroxybenzoate -> H2O + NADP + 3,4-dihydroxy-5-all-trans-nonaprenylbenzoate  (mitochondria_0)
   Genes: LOC100382613

2. 3-nonaprenyl-4,5-dihydroxybenzoate methyltransferase (rxn22116_m0), EC 2.1.1.114
   S-Adenosyl-L-methionine + 3,4-dihydroxy-5-all-trans-nonaprenylbenzoate <-> S-Adenosyl-homocysteine + H+ + 3-(3,7,11,15,19,23-nonamethyltetracosa-2,6,10,14,18,22-hexaenyl) -4-hydroxy-5-methoxy-benzoic acid  (mitochondria_0)
   Genes: LOC100272292

3. RXN-9284 (rxn25480_m0), EC 4.1.1.-
   H+ + 3-(3,7,11,15,19,23-nonamethyltetracosa-2,6,10,14,18,22-hexaenyl) -4-hydroxy-5-methoxy-benzoic acid -> CO2 + 2-methoxy-6-(all-trans-nonaprenyl)phenol  (mitochondria_0)
   Genes: unknown gene

Genes: LOC100272292, LOC100382613